Biosynthesis of secondary metabolites - Heterocephalus glaber (naked mole-rat) (part 3 of 3)
KEGG pathway hgl01110
Organism: Heterocephalus glaber (naked mole-rat) (Eukaryotes > Animals > Mammals > Rodents)
Derived from the reference map by orthology, which does not show that the pathway is active here.

Further reactions:
Glutaryl-CoA <=> Crotonoyl-CoA. Glutaryl-CoA + Electron-transferring flavoprotein <=> Crotonoyl-CoA + Reduced electron-transferring flavoprotein + CO2 (R02488, EC 1.3.8.6). Catalysed by glutaryl-CoA dehydrogenase: Gcdh (101718348).
L-2-Aminoadipate 6-semialdehyde <=> N6-(L-1,3-Dicarboxypropyl)-L-lysine. N6-(L-1,3-Dicarboxypropyl)-L-lysine + NAD+ + H2O <=> L-Glutamate + L-2-Aminoadipate 6-semialdehyde + NADH + H+ (R02313, EC 1.5.1.9). Catalysed by alpha-aminoadipic semialdehyde synthase: Aass (101707268).
N6-(L-1,3-Dicarboxypropyl)-L-lysine <=> L-Lysine. N6-(L-1,3-Dicarboxypropyl)-L-lysine + NADP+ + H2O <=> L-Lysine + 2-Oxoglutarate + NADPH + H+ (R00716, EC 1.5.1.8). Catalysed by alpha-aminoadipic semialdehyde synthase: Aass.
L-2-Aminoadipate <=> L-2-Aminoadipate 6-semialdehyde. L-2-Aminoadipate 6-semialdehyde + NAD+ + H2O <=> L-2-Aminoadipate + NADH + H+ (R03102, EC 1.2.1.31). Catalysed by aldehyde dehydrogenase family 7 member A1: Aldh7a1.
L-2-Aminoadipate <=> L-2-Aminoadipate 6-semialdehyde. L-2-Aminoadipate 6-semialdehyde + NADP+ + H2O <=> L-2-Aminoadipate + NADPH + H+ (R03103, EC 1.2.1.31). Catalysed by aldehyde dehydrogenase family 7 member A1: Aldh7a1.
Cephalosporin C <=> (7R)-7-(5-Carboxy-5-oxopentanoyl)aminocephalosporinate. Cephalosporin C + H2O + Oxygen <=> (7R)-7-(5-Carboxy-5-oxopentanoyl)aminocephalosporinate + Ammonia + Hydrogen peroxide (R07400, EC 1.4.3.3). Catalysed by D-amino-acid oxidase: Dao (101715888).
S-Adenosyl-L-methionine <=> S-Adenosylmethioninamine. S-Adenosyl-L-methionine + H+ <=> S-Adenosylmethioninamine + CO2 (R00178, EC 4.1.1.50). Catalysed by S-adenosylmethionine decarboxylase: 101700675, 101707712, Amd1 (101710238), 101711473, 101713051, 101713365.
L-Arginine <=> Urea + L-Ornithine. L-Arginine + H2O <=> L-Ornithine + Urea (R00551, EC 3.5.3.1). Catalysed by arginase: Arg1 (101703947), Arg2 (101717125).
L-Arginine <=> L-Citrulline. 2 L-Arginine + 4 Oxygen + 3 NADPH + 3 H+ <=> 2 Nitric oxide + 2 L-Citrulline + 3 NADP+ + 4 H2O (R00557, EC 1.14.13.39). Catalysed by nitric-oxide synthase, brain: Nos1 (101711993); nitric-oxide synthase, inducible: Nos2 (101699617); nitric-oxide synthase, endothelial: Nos3 (101711110).
L-Arginine <=> Agmatine. L-Arginine <=> Agmatine + CO2 (R00566, EC 4.1.1.19). Catalysed by arginine decarboxylase: Azin2 (101698492).
Propanoyl-CoA <=> (S)-Methylmalonyl-CoA. ATP + Propanoyl-CoA + HCO3- <=> ADP + Orthophosphate + (S)-Methylmalonyl-CoA (R01859, EC 6.4.1.3). Catalysed by propionyl-CoA carboxylase alpha subunit: Pcca (101711474); propionyl-CoA carboxylase beta subunit: Pccb (101699369).
Isocitrate <=> 2-Oxoglutarate. Isocitrate + NAD+ <=> 2-Oxoglutarate + CO2 + NADH + H+ (R00709, EC 1.1.1.41). Catalysed by isocitrate dehydrogenase (NAD+): Idh3a (101706503), Idh3b (101709094), Idh3g (101721638).
Isocitrate <=> Oxalosuccinate. Isocitrate + NADP+ <=> Oxalosuccinate + NADPH + H+ (R01899, EC 1.1.1.42). Catalysed by isocitrate dehydrogenase: Idh1 (101705662), Idh2 (101708667).
Oxalosuccinate <=> 2-Oxoglutarate. Oxalosuccinate <=> 2-Oxoglutarate + CO2 (R00268, EC 1.1.1.42). Catalysed by isocitrate dehydrogenase: Idh1, Idh2.
(S)-Malate <=> Fumarate. (S)-Malate <=> Fumarate + H2O (R01082, EC 4.2.1.2). Catalysed by fumarate hydratase, class II: Fh (101715373).
D-Glucose 1-phosphate <=> alpha-D-Glucose 6-phosphate (R00959, EC 5.4.2.2). Catalysed by phosphoglucomutase: Pgm1 (101711743); phosphoglucomutase / phosphopentomutase: Pgm2 (101712721).
alpha-D-Glucose 6-phosphate <=> beta-D-Glucose 6-phosphate (R02739, EC 5.3.1.9). Catalysed by glucose-6-phosphate isomerase: Gpi (101720720).
beta-D-Glucose 6-phosphate <=> D-Glucono-1,5-lactone 6-phosphate. beta-D-Glucose 6-phosphate + NADP+ <=> D-Glucono-1,5-lactone 6-phosphate + NADPH + H+ (R02736, EC 1.1.1.363, 1.1.1.49). Catalysed by glucose-6-phosphate 1-dehydrogenase: G6pd (101712640); hexose-6-phosphate dehydrogenase: H6pd (101715539).
D-Glucono-1,5-lactone 6-phosphate <=> 6-Phospho-D-gluconate. D-Glucono-1,5-lactone 6-phosphate + H2O <=> 6-Phospho-D-gluconate (R02035, EC 3.1.1.31). Catalysed by 6-phosphogluconolactonase: Pgls (101712279); hexose-6-phosphate dehydrogenase: H6pd.
6-Phospho-D-gluconate <=> D-Ribulose 5-phosphate. 6-Phospho-D-gluconate + NADP+ <=> D-Ribulose 5-phosphate + CO2 + NADPH + H+ (R01528, EC 1.1.1.44). Catalysed by 6-phosphogluconate dehydrogenase: Pgd (101701691).
6-Phospho-D-gluconate <=> D-Ribulose 5-phosphate. 6-Phospho-D-gluconate + NAD+ <=> D-Ribulose 5-phosphate + CO2 + NADH + H+ (R10221, EC 1.1.1.343). Catalysed by 6-phosphogluconate dehydrogenase: Pgd.
beta-D-Glucose 6-phosphate <=> D-Glucono-1,5-lactone 6-phosphate. beta-D-Glucose 6-phosphate + NAD+ <=> D-Glucono-1,5-lactone 6-phosphate + NADH + H+ (R10907, EC 1.1.1.363). Catalysed by glucose-6-phosphate 1-dehydrogenase: G6pd.
alpha-D-Glucose 6-phosphate <=> beta-D-Fructose 6-phosphate (R02740, EC 5.3.1.9). Catalysed by glucose-6-phosphate isomerase: Gpi.
alpha-D-Glucose 6-phosphate <=> D-Fructose 6-phosphate (R13199, EC 5.3.1.9). Catalysed by glucose-6-phosphate isomerase: Gpi.
D-Glucose 1-phosphate <=> D-Glucose 6-phosphate (R08639, EC 5.4.2.2). Catalysed by phosphoglucomutase: Pgm1.
D-Glucose 6-phosphate <=> D-Glucose. ATP + D-Glucose <=> ADP + D-Glucose 6-phosphate (R00299, EC 2.7.1.1, 2.7.1.2). Catalysed by hexokinase: Hk3 (101706410), Hkdc1 (101708521), Hk1 (101709130), Hk2 (101722401); glucokinase: Gck (101721664).
D-Glucono-1,5-lactone <=> D-Gluconic acid. D-Glucono-1,5-lactone + H2O <=> D-Gluconic acid (R01519, EC 3.1.1.17). Catalysed by gluconolactonase: Rgn (101714522).
D-Gluconic acid <=> 6-Phospho-D-gluconate. ATP + D-Gluconic acid <=> ADP + 6-Phospho-D-gluconate (R01737, EC 2.7.1.12). Catalysed by gluconokinase: Idnk (101716111).
D-Glucose 6-phosphate <=> D-Glucose. D-Glucose 6-phosphate + H2O <=> D-Glucose + Orthophosphate (R00303, EC 3.1.3.9). Catalysed by glucose-6-phosphatase: G6pc1 (101708598), G6pc2 (101715644), G6pc3 (101723886).
D-Glucose 6-phosphate <=> D-Fructose 6-phosphate (R00771, EC 5.3.1.9). Catalysed by glucose-6-phosphate isomerase: Gpi.
D-Glucose 6-phosphate <=> 1D-myo-Inositol 3-phosphate (R07324, EC 5.5.1.4). Catalysed by myo-inositol-1-phosphate synthase: Isyna1 (101723851).
1D-myo-Inositol 3-phosphate <=> myo-Inositol. 1D-myo-Inositol 3-phosphate + H2O <=> myo-Inositol + Orthophosphate (R01187, EC 3.1.3.25). Catalysed by myo-inositol-1(or 4)-monophosphatase: Impa1 (101704416), Impa2 (101719152).
Starch <=> D-Glucose 1-phosphate. Starch + Orthophosphate <=> Amylose + D-Glucose 1-phosphate (R02111, EC 2.4.1.1). Catalysed by glycogen phosphorylase: Pygm (101713354), Pygb (101717341), Pygl (101723998); glycogen debranching enzyme: Agl (101717426).
Starch <=> Maltose + Dextrin. Starch <=> Dextrin + Maltose (R02112, EC 3.2.1.1). Catalysed by alpha-amylase: Amy2a (101703023), 101725713.
Maltodextrin <=> Maltose. Maltodextrin + H2O <=> Maltose (R11262, EC 3.2.1.1). Catalysed by alpha-amylase: Amy2a, 101725713.
alpha,alpha-Trehalose <=> D-Glucose. alpha,alpha-Trehalose + H2O <=> 2 D-Glucose (R00010, EC 3.2.1.28). Catalysed by alpha,alpha-trehalase: Treh (101720126).
Succinate <=> Succinyl-CoA. GTP + Succinate + CoA <=> GDP + Orthophosphate + Succinyl-CoA (R00432, EC 6.2.1.4). Catalysed by succinyl-CoA synthetase alpha subunit: Suclg1 (101711758); succinyl-CoA synthetase beta subunit: Sucla2 (101706452), Suclg2 (101718468).
Succinate <=> Succinyl-CoA. ITP + Succinate + CoA <=> IDP + Orthophosphate + Succinyl-CoA (R00727, EC 6.2.1.4). Catalysed by succinyl-CoA synthetase alpha subunit: Suclg1; succinyl-CoA synthetase beta subunit: Sucla2, Suclg2.
Succinate <=> Fumarate. Quinone + Succinate <=> Hydroquinone + Fumarate (R02164, EC 1.3.5.1). Catalysed by succinate dehydrogenase (ubiquinone) flavoprotein subunit: Sdha (101697591); succinate dehydrogenase (ubiquinone) iron-sulfur subunit: Sdhb (101720891); succinate dehydrogenase (ubiquinone) cytochrome b560 subunit: Sdhc (101698043); succinate dehydrogenase (ubiquinone) membrane anchor subunit: Sdhd (101702014).
L-Threonine <=> Glycine. L-Threonine <=> Glycine + Acetaldehyde (R00751, EC 4.1.2.48). Catalysed by threonine aldolase: 101703542.
L-Threonine <=> 2-Oxobutanoate. L-Threonine <=> 2-Oxobutanoate + Ammonia (R00996, EC 4.3.1.19). Catalysed by L-serine/L-threonine ammonia-lyase: Sds, Sdsl.
Fe-coproporphyrin III <=> Coproporphyrin III. Fe-coproporphyrin III + 2 H+ <=> Coproporphyrin III + Fe2+ (R11329, EC 4.99.1.9). Catalysed by protoporphyrin/coproporphyrin ferrochelatase: Fech.
Aminofructose 6-phosphate <=> Iminoerythrose 4-phosphate. Aminofructose 6-phosphate + D-Ribose 5-phosphate <=> Iminoerythrose 4-phosphate + Sedoheptulose 7-phosphate (R06590, EC 2.2.1.1). Catalysed by transketolase: 101698525, Tktl1, Tkt, Tktl2.
Cadaverine <=> 5-Aminopentanal. Cadaverine + H2O + Oxygen <=> 5-Aminopentanal + Ammonia + Hydrogen peroxide (R06740, EC 1.4.3.21). Catalysed by primary-amine oxidase: Aoc3, 101721663.
AMP <=> ADP. ADP + H2O <=> AMP + Orthophosphate (R00122, EC 3.6.1.5). Catalysed by apyrase: Entpd3, Entpd8, Entpd1.
AMP <=> ADP. ATP + AMP <=> 2 ADP (R00127, EC 2.7.4.3). Catalysed by adenylate kinase: Ak2 (101697619), Ak8 (101704809), Ak5 (101706938), Ak4 (101709339), Ak7 (101715028), Ak1 (101718797); adenylate kinase: 101698558, 101702543, 101702578, Ak6 (102288482), 106007688, 106010804; adenylate/nucleoside-diphosphate kinase: Ak9.
AMP <=> IMP. AMP + H2O <=> IMP + Ammonia (R00181, EC 3.5.4.6). Catalysed by AMP deaminase: Ampd2 (101704709), Ampd3 (101706263), Ampd1 (101718930).
IMP <=> 1-(5'-Phosphoribosyl)-5-formamido-4-imidazolecarboxamide. IMP + H2O <=> 1-(5'-Phosphoribosyl)-5-formamido-4-imidazolecarboxamide (R01127, EC 3.5.4.10). Catalysed by phosphoribosylaminoimidazolecarboxamide formyltransferase / IMP cyclohydrolase: Atic (101721008).
IMP <=> Xanthosine 5'-phosphate. IMP + NAD+ + H2O <=> Xanthosine 5'-phosphate + NADH + H+ (R01130, EC 1.1.1.205). Catalysed by IMP dehydrogenase: Impdh2 (101701391), 101714526, Impdh1 (101720344).
Xanthosine 5'-phosphate <=> Xanthine. Xanthosine 5'-phosphate + Diphosphate <=> Xanthine + 5-Phospho-alpha-D-ribose 1-diphosphate (R02142, EC 2.4.2.8). Catalysed by hypoxanthine phosphoribosyltransferase: Hprt1 (101714108).
Xanthosine 5'-phosphate <=> Xanthosine. Xanthosine 5'-phosphate + H2O <=> Xanthosine + Orthophosphate (R02719, EC 3.1.3.5). Catalysed by 5'-nucleotidase: Nt5c2 (101701244), Nt5m (101708532), Nt5c (101710390), Nt5c1a (101714870), Nt5c1b (101719663), Nt5dc4 (101724629); 5'-nucleotidase: Nt5e (101707419).
Xanthosine <=> Xanthine. Xanthosine + Orthophosphate <=> Xanthine + alpha-D-Ribose 1-phosphate (R02297, EC 2.4.2.1). Catalysed by purine-nucleoside phosphorylase: Pnp (101708512).
AMP <=> ADP. Nucleoside triphosphate + AMP <=> NDP + ADP (R00333, EC 2.7.4.10). Catalysed by nucleoside-triphosphate--adenylate kinase: Ak3 (101716319).
L-Asparagine <=> L-Aspartate. L-Asparagine + H2O <=> L-Aspartate + Ammonia (R00485, EC 3.5.1.1). Catalysed by L-asparaginase / beta-aspartyl-peptidase: Asrgl1 (101713972).
Sulfate <=> Adenylyl sulfate. ATP + Sulfate <=> Diphosphate + Adenylyl sulfate (R00529, EC 2.7.7.4). Catalysed by 3'-phosphoadenosine 5'-phosphosulfate synthase: Papss2 (101712205), Papss1 (101714839).
L-Asparagine <=> L-Aspartate. ATP + L-Aspartate + L-Glutamine + H2O <=> AMP + Diphosphate + L-Asparagine + L-Glutamate (R00578, EC 6.3.5.4). Catalysed by asparagine synthase (glutamine-hydrolysing): Asns (101704060).
N-Acetylornithine <=> L-Ornithine. N-Acetylornithine + H2O <=> Acetate + L-Ornithine (R00669, EC 3.5.1.14). Catalysed by aminoacylase: Acy1 (101696409).
(S)-Lactate <=> Pyruvate. (S)-Lactate + NAD+ <=> Pyruvate + NADH + H+ (R00703, EC 1.1.1.27). Catalysed by L-lactate dehydrogenase: Ldhb (101699088), Ldhal6b (101703298), Ldha (101715364), Ldhc (101715932), 101724420.
Ethanol <=> Acetaldehyde. Ethanol + NADP+ <=> Acetaldehyde + NADPH + H+ (R00746, EC 1.1.1.2). Catalysed by alcohol dehydrogenase (NADP+): Akr1a1 (101710959).
Ethanol <=> Acetaldehyde. Ethanol + NAD+ <=> Acetaldehyde + NADH + H+ (R00754, EC 1.1.1.1). Catalysed by S-(hydroxymethyl)glutathione dehydrogenase / alcohol dehydrogenase: 101707720, Adh5 (101717353).
5-Phosphoribosylamine <=> 5-Phospho-alpha-D-ribose 1-diphosphate. 5-Phosphoribosylamine + Diphosphate + L-Glutamate <=> L-Glutamine + 5-Phospho-alpha-D-ribose 1-diphosphate + H2O (R01072, EC 2.4.2.14). Catalysed by amidophosphoribosyltransferase: Ppat (101720775).
L-Leucine <=> 4-Methyl-2-oxopentanoate. L-Leucine + 2-Oxoglutarate <=> 4-Methyl-2-oxopentanoate + L-Glutamate (R01090, EC 2.6.1.42). Catalysed by branched-chain amino acid aminotransferase: Bcat2, Bcat1.
Butanoyl-CoA <=> Crotonoyl-CoA. Butanoyl-CoA + FAD <=> FADH2 + Crotonoyl-CoA (R01175, EC 1.3.3.6, 1.3.8.1, 1.3.8.7). Catalysed by acyl-CoA oxidase: Acox1, Acox3; butyryl-CoA dehydrogenase: Acads (101722158); acyl-CoA dehydrogenase: Acadm (101710282); short-chain 2-methylacyl-CoA dehydrogenase: Acadsb (101698912).
alpha-D-Glucose <=> beta-D-Glucose (R01602, EC 5.1.3.3). Catalysed by aldose 1-epimerase: Galm (101702820).
beta-D-Glucose <=> beta-D-Glucose 6-phosphate. ATP + beta-D-Glucose <=> ADP + beta-D-Glucose 6-phosphate (R01600, EC 2.7.1.1, 2.7.1.2). Catalysed by hexokinase: Hk3, Hkdc1, Hk1, Hk2; glucokinase: Gck.
beta-D-Glucose <=> beta-D-Glucose 6-phosphate. beta-D-Glucose + ADP <=> beta-D-Glucose 6-phosphate + AMP (R09086, EC 2.7.1.147). Catalysed by ADP-dependent glucokinase: Adpgk (101717458).
alpha-D-Glucose <=> alpha-D-Glucose 6-phosphate. ATP + alpha-D-Glucose <=> ADP + alpha-D-Glucose 6-phosphate (R01786, EC 2.7.1.1, 2.7.1.2). Catalysed by hexokinase: Hk3, Hkdc1, Hk1, Hk2; glucokinase: Gck.
(S)-3-Hydroxybutanoyl-CoA <=> Acetoacetyl-CoA. (S)-3-Hydroxybutanoyl-CoA + NAD+ <=> Acetoacetyl-CoA + NADH + H+ (R01975, EC 1.1.1.35). Catalysed by 3-hydroxyacyl-CoA dehydrogenase: Hadh (101712136); enoyl-CoA hydratase / 3-hydroxyacyl-CoA dehydrogenase / 3,2-trans-enoyl-CoA isomerase: Ehhadh (101699730).
2-Hexaprenyl-3-methyl-5-hydroxy-6-methoxy-1,4-benzoquinone <=> Ubiquinone-6. 2-Hexaprenyl-3-methyl-5-hydroxy-6-methoxy-1,4-benzoquinone + S-Adenosyl-L-methionine <=> Ubiquinone-6 + S-Adenosyl-L-homocysteine (R02175, EC 2.1.1.64). Catalysed by polyprenyldihydroxybenzoate methyltransferase / 3-demethylubiquinol 3-O-methyltransferase: Coq3.
Bilirubin <=> Bilirubin beta-diglucuronide. 2 UDP-glucuronate + Bilirubin <=> 2 UDP + Bilirubin beta-diglucuronide (R02389, EC 2.4.1.17). Catalysed by glucuronosyltransferase: 101697239, 101698281, 101699331, 101700403, Ugt1a6 (101707823), 101710483, 101711049, 101711920, 101712271, Ugt2a1 (101713955), 101722538.
Bilirubin beta-diglucuronide <=> D-Urobilinogen. Bilirubin beta-diglucuronide + 2 H2O + 3 Reduced acceptor <=> D-Urobilinogen + 2 D-Glucuronate + 3 Acceptor (R04979, EC 3.2.1.31). Catalysed by beta-glucuronidase: Gusb (101709573).
Bilirubin <=> Biliverdin. Bilirubin + NAD+ <=> Biliverdin + NADH + H+ (R02391, EC 1.3.1.24). Catalysed by biliverdin reductase: Blvra (101722954); biliverdin reductase / flavin reductase: Blvrb (101697384).
Bilirubin <=> Biliverdin. Bilirubin + NADP+ <=> Biliverdin + NADPH + H+ (R02393, EC 1.3.1.24). Catalysed by biliverdin reductase: Blvra; biliverdin reductase / flavin reductase: Blvrb.
Prunasin <=> Mandelonitrile. Prunasin + H2O <=> Mandelonitrile + D-Glucose (R02558, EC 3.2.1.21). Catalysed by beta-glucosidase: Gba3.
Long-chain acyl-CoA <=> Long-chain fatty acid. Long-chain acyl-CoA + H2O <=> Long-chain fatty acid + CoA (R09450, EC 3.1.2.2). Catalysed by acyl-coenzyme A thioesterase 1/2/4: 101722826; acyl-coenzyme A thioesterase THEM4: Them4 (101703857); acyl-coenzyme A thioesterase 7: Acot7 (101705865); acyl-coenzyme A thioesterase THEM5: Them5 (101702565), 101705063.
Long-chain acyl-CoA <=> Long-chain alcohol. Long-chain acyl-CoA + 2 NADPH + 2 H+ <=> Long-chain alcohol + 2 NADP+ + CoA (R10104, EC 1.2.1.84). Catalysed by alcohol-forming fatty acyl-CoA reductase: Far2 (101701162), Far1 (101721496).
Prunasin <=> Amygdalin. Prunasin + D-Glucose <=> Amygdalin + H2O (R02985, EC 3.2.1.21). Catalysed by beta-glucosidase: Gba3.
(S)-3-Hydroxybutanoyl-CoA <=> Crotonoyl-CoA. (S)-3-Hydroxybutanoyl-CoA <=> Crotonoyl-CoA + H2O (R03026, EC 4.2.1.17). Catalysed by enoyl-CoA hydratase: Echs1 (101697414); enoyl-CoA hydratase / 3-hydroxyacyl-CoA dehydrogenase / 3,2-trans-enoyl-CoA isomerase: Ehhadh; enoyl-CoA hydratase / long-chain 3-hydroxyacyl-CoA dehydrogenase: Hadha (101724137).
(S)-2-Methylbutanoyl-CoA <=> 2-Methylbut-2-enoyl-CoA. (S)-2-Methylbutanoyl-CoA + Acceptor <=> 2-Methylbut-2-enoyl-CoA + Reduced acceptor (R03172, EC 1.3.8.1, 1.3.8.5, 1.3.8.7). Catalysed by butyryl-CoA dehydrogenase: Acads; acyl-CoA dehydrogenase: Acadm; short-chain 2-methylacyl-CoA dehydrogenase: Acadsb.
Links (S)-2-Methylbutanoyl-CoA and CoA. (S)-2-Methylbutanoyl-CoA + Enzyme N6-(dihydrolipoyl)lysine <=> CoA + [Dihydrolipoyllysine-residue (2-methylpropanoyl)transferase] S-(2-methylbutanoyl)dihydrolipoyllysine (R03174, EC 2.3.1.168). Catalysed by 2-oxoisovalerate dehydrogenase E2 component (dihydrolipoyl transacylase): Dbt (101722423).
Lathosterol <=> 5alpha-Cholest-8-en-3beta-ol (R03353, EC 5.3.3.5). Catalysed by cholestenol Delta-isomerase: Ebp.
Calcidiol <=> Vitamin D3. Calcidiol + [Oxidized NADPH---hemoprotein reductase] + H2O <=> Vitamin D3 + [Reduced NADPH---hemoprotein reductase] + Oxygen (R03611, EC 1.14.14.24). Catalysed by vitamin D 25-hydroxylase: Cyp2r1 (101724787).
5-Phosphoribosylamine <=> 5'-Phosphoribosylglycinamide. ATP + 5-Phosphoribosylamine + Glycine <=> ADP + Orthophosphate + 5'-Phosphoribosylglycinamide (R04144, EC 6.3.4.13). Catalysed by phosphoribosylamine--glycine ligase / phosphoribosylglycinamide formyltransferase / phosphoribosylformylglycinamidine cyclo-ligase: Gart (101697318).
5'-Phosphoribosylglycinamide <=> 5'-Phosphoribosyl-N-formylglycinamide. 10-Formyltetrahydrofolate + 5'-Phosphoribosylglycinamide <=> Tetrahydrofolate + 5'-Phosphoribosyl-N-formylglycinamide (R04325, EC 2.1.2.2). Catalysed by phosphoribosylamine--glycine ligase / phosphoribosylglycinamide formyltransferase / phosphoribosylformylglycinamidine cyclo-ligase: Gart.
5'-Phosphoribosyl-N-formylglycinamide <=> 2-(Formamido)-N1-(5'-phosphoribosyl)acetamidine. ATP + 5'-Phosphoribosyl-N-formylglycinamide + L-Glutamine + H2O <=> ADP + Orthophosphate + 2-(Formamido)-N1-(5'-phosphoribosyl)acetamidine + L-Glutamate (R04463, EC 6.3.5.3). Catalysed by phosphoribosylformylglycinamidine synthase: Pfas (101715643).
2-(Formamido)-N1-(5'-phosphoribosyl)acetamidine <=> Aminoimidazole ribotide. ATP + 2-(Formamido)-N1-(5'-phosphoribosyl)acetamidine <=> ADP + Orthophosphate + Aminoimidazole ribotide (R04208, EC 6.3.3.1). Catalysed by phosphoribosylamine--glycine ligase / phosphoribosylglycinamide formyltransferase / phosphoribosylformylglycinamidine cyclo-ligase: Gart.
1-(5-Phospho-D-ribosyl)-5-amino-4-imidazolecarboxylate <=> Aminoimidazole ribotide. 1-(5-Phospho-D-ribosyl)-5-amino-4-imidazolecarboxylate <=> Aminoimidazole ribotide + CO2 (R04209, EC 4.1.1.21). Catalysed by phosphoribosylaminoimidazole carboxylase / phosphoribosylaminoimidazole-succinocarboxamide synthase: Paics (101721606).
1-(5-Phospho-D-ribosyl)-5-amino-4-imidazolecarboxylate <=> 1-(5'-Phosphoribosyl)-5-amino-4-(N-succinocarboxamide)-imidazole. ATP + 1-(5-Phospho-D-ribosyl)-5-amino-4-imidazolecarboxylate + L-Aspartate <=> ADP + Orthophosphate + 1-(5'-Phosphoribosyl)-5-amino-4-(N-succinocarboxamide)-imidazole (R04591, EC 6.3.2.6). Catalysed by phosphoribosylaminoimidazole carboxylase / phosphoribosylaminoimidazole-succinocarboxamide synthase: Paics.
1-(5'-Phosphoribosyl)-5-amino-4-(N-succinocarboxamide)-imidazole <=> 1-(5'-Phosphoribosyl)-5-amino-4-imidazolecarboxamide. 1-(5'-Phosphoribosyl)-5-amino-4-(N-succinocarboxamide)-imidazole <=> Fumarate + 1-(5'-Phosphoribosyl)-5-amino-4-imidazolecarboxamide (R04559, EC 4.3.2.2). Catalysed by adenylosuccinate lyase: Adsl (101719217).
1-(5'-Phosphoribosyl)-5-amino-4-imidazolecarboxamide <=> 1-(5'-Phosphoribosyl)-5-formamido-4-imidazolecarboxamide. 10-Formyltetrahydrofolate + 1-(5'-Phosphoribosyl)-5-amino-4-imidazolecarboxamide <=> Tetrahydrofolate + 1-(5'-Phosphoribosyl)-5-formamido-4-imidazolecarboxamide (R04560, EC 2.1.2.3). Catalysed by phosphoribosylaminoimidazolecarboxamide formyltransferase / IMP cyclohydrolase: Atic.
(2S,3S)-3-Hydroxy-2-methylbutanoyl-CoA <=> 2-Methylacetoacetyl-CoA. (2S,3S)-3-Hydroxy-2-methylbutanoyl-CoA + NAD+ <=> 2-Methylacetoacetyl-CoA + NADH + H+ (R04203, EC 1.1.1.178, 1.1.1.35). Catalysed by 3-hydroxyacyl-CoA dehydrogenase: Hadh; enoyl-CoA hydratase / 3-hydroxyacyl-CoA dehydrogenase / 3,2-trans-enoyl-CoA isomerase: Ehhadh; 3-hydroxyacyl-CoA dehydrogenase / 3-hydroxy-2-methylbutyryl-CoA dehydrogenase: Hsd17b10 (101712281).
(2S,3S)-3-Hydroxy-2-methylbutanoyl-CoA <=> 2-Methylbut-2-enoyl-CoA. (2S,3S)-3-Hydroxy-2-methylbutanoyl-CoA <=> 2-Methylbut-2-enoyl-CoA + H2O (R04204, EC 4.2.1.17). Catalysed by enoyl-CoA hydratase: Echs1; enoyl-CoA hydratase / 3-hydroxyacyl-CoA dehydrogenase / 3,2-trans-enoyl-CoA isomerase: Ehhadh; enoyl-CoA hydratase / long-chain 3-hydroxyacyl-CoA dehydrogenase: Hadha.
Lathosterol <=> 7-Dehydrocholesterol. Lathosterol + 2 Ferrocytochrome b5 + Oxygen + 2 H+ <=> 7-Dehydrocholesterol + 2 Ferricytochrome b5 + 2 H2O (R07215, EC 1.14.19.20). Catalysed by Delta7-sterol 5-desaturase: Sc5d.
1,7-Dimethylxanthine <=> 1,7-Dimethyluric acid. 1,7-Dimethylxanthine + Oxygen + H2O <=> 1,7-Dimethyluric acid + Hydrogen peroxide (R07977, EC 1.17.3.2). Catalysed by xanthine dehydrogenase/oxidase: Xdh (101708017).
alpha-D-Glucose <=> alpha-D-Glucose 6-phosphate. alpha-D-Glucose + ADP <=> alpha-D-Glucose 6-phosphate + AMP (R09085, EC 2.7.1.147). Catalysed by ADP-dependent glucokinase: Adpgk.
Very-long-chain (3R)-3-hydroxyacyl-CoA <=> Very-long-chain 3-oxoacyl-CoA. Very-long-chain (3R)-3-hydroxyacyl-CoA + NADP+ <=> Very-long-chain 3-oxoacyl-CoA + NADPH + H+ (R10826, EC 1.1.1.330). Catalysed by 17beta-estradiol 17-dehydrogenase / very-long-chain 3-oxoacyl-CoA reductase: Hsd17b12 (101717552).
Very-long-chain (3R)-3-hydroxyacyl-CoA <=> Very-long-chain trans-2,3-dehydroacyl-CoA. Very-long-chain (3R)-3-hydroxyacyl-CoA <=> Very-long-chain trans-2,3-dehydroacyl-CoA + H2O (R10827, EC 4.2.1.134). Catalysed by very-long-chain (3R)-3-hydroxyacyl-CoA dehydratase: Hacd4 (101698416), Hacd2 (101703393), Hacd1 (101718268), Hacd3 (101719524).
Very-long-chain trans-2,3-dehydroacyl-CoA <=> Very-long-chain acyl-CoA. Very-long-chain acyl-CoA + NADP+ <=> Very-long-chain trans-2,3-dehydroacyl-CoA + NADPH + H+ (R10828, EC 1.3.1.93). Catalysed by very-long-chain enoyl-CoA reductase: Tecr (101716060).
UDP-glucose <=> D-Glucose 1-phosphate. UDP-glucose + H2O <=> UMP + D-Glucose 1-phosphate (R00287, EC 3.6.1.9). Catalysed by ectonucleotide pyrophosphatase/phosphodiesterase family member 1/3: Enpp3 (101705137), Enpp1 (101706464).
UDP-glucose <=> D-Glucose 1-phosphate. UTP + D-Glucose 1-phosphate <=> Diphosphate + UDP-glucose (R00289, EC 2.7.7.9). Catalysed by UTP--glucose-1-phosphate uridylyltransferase: Ugp2 (101717993).
UDP-glucose <=> Amylose. UDP-glucose + Amylose <=> UDP + Amylose (R00292, EC 2.4.1.11). Catalysed by glycogen synthase: Gys2 (101699800), Gys1 (101712358); glycogenin: Gyg2 (101709254), Gyg1 (101716513).
D-Fructose <=> D-Fructose 6-phosphate. ATP + D-Fructose <=> ADP + D-Fructose 6-phosphate (R00760, EC 2.7.1.1). Catalysed by hexokinase: Hk3, Hkdc1, Hk1, Hk2.
Sucrose <=> D-Fructose. Sucrose + H2O <=> D-Fructose + D-Glucose (R00801, EC 3.2.1.10, 3.2.1.20, 3.2.1.48). Catalysed by sucrase-isomaltase: Si (101711933); maltase-glucoamylase: Mgam (101711183), Mgam2 (101711548); lysosomal alpha-glucosidase: Gaa (101718861); neutral alpha-glucosidase C: Ganc (101707173).
(S)-3-Methyl-2-oxopentanoic acid + Enzyme N6-(lipoyl)lysine <=> [Dihydrolipoyllysine-residue (2-methylpropanoyl)transferase] S-(2-methylbutanoyl)dihydrolipoyllysine + CO2 (R04225, EC 1.2.4.4). Catalysed by 2-oxoisovalerate dehydrogenase E1 component subunit alpha: Bckdha (101705928); 2-oxoisovalerate dehydrogenase E1 component subunit beta: Bckdhb (101725476).
Episterol + 2 Ferrocytochrome b5 + Oxygen + 2 H+ <=> 5,7,24(28)-Ergostatrienol + 2 Ferricytochrome b5 + 2 H2O (R07505). Catalysed by Delta7-sterol 5-desaturase: Sc5d.
Enzyme N6-(dihydrolipoyl)lysine + NAD+ <=> Enzyme N6-(lipoyl)lysine + NADH + H+ (R07618, EC 1.8.1.4). Catalysed by dihydrolipoyl dehydrogenase: Dld.

Other genes on the map:
Pdhx (101703743): dihydrolipoamide dehydrogenase-binding protein of pyruvate dehydrogenase complex [K13997]
Bpnt2 (101722322): inositol monophosphatase domain containing 1 [K15759; EC 3.1.3.7]

Modules complete in this genome:
C10-C20 isoprenoid biosynthesis, non-plant eukaryotes (M00367)
C5 isoprenoid biosynthesis, mevalonate pathway (M00095)
Heme biosynthesis, animals and fungi, glycine => heme (M00868)
